# Oxidative phosphorylation - Bacillus sp. JS
KEGG pathway bjs00190
Organism: Bacillus sp. JS (Prokaryotes > Bacteria > Bacilli > Bacillus)
Derived from the reference map by orthology, which does not show that the pathway is active here.
Class: Metabolism > Energy metabolism

Reactions:
- Succinate + Quinone => Fumarate + Hydroquinone. Quinone + Succinate <=> Hydroquinone + Fumarate (R02164, EC 1.3.5.1). Catalysed by succinate dehydrogenase flavoprotein subunit: MY9_2835; succinate dehydrogenase iron-sulfur subunit: MY9_2834; succinate dehydrogenase cytochrome b subunit: MY9_2836.

Other genes on the map:
- MY9_1342: NADH dehydrogenase [K03885; EC 1.6.5.9]
- MY9_3221: YumB [K03885; EC 1.6.5.9]
- MY9_3233: hypothetical protein [K03885; EC 1.6.5.9]
- MY9_2261: menaquinol:cytochrome c oxidoreductase iron-sulfur subunit [K03886; EC 7.1.1.8]
- MY9_2260: QcrB [K03887; EC 7.1.1.8]
- MY9_2259: QcrC [K03888; EC 7.1.1.8]
- MY9_1320: protoheme IX farnesyltransferase [K02257; EC 2.5.1.141]
- MY9_1630: protoheme IX farnesyltransferase [K02257; EC 2.5.1.141]
- MY9_1635: cytochrome c oxidase subunit IV [K02277; EC 7.1.1.9]
- MY9_1634: cytochrome c oxidase subunit III [K02276; EC 7.1.1.9]
- MY9_1633: cytochrome caa3 oxidase subunit I CoxA [K02274; EC 7.1.1.9]
- MY9_1632: cytochrome c oxidase subunit 2 [K02275; EC 7.1.1.9]
- MY9_1628: cytochrome aa3-controlling protein [K02259; EC 1.17.99.9]
- MY9_3907: cytochrome aa3-600 quinol oxidase subunit IV [K02829; EC 7.1.1.5]
- MY9_3908: cytochrome aa3-600 quinol oxidase subunit III [K02828; EC 7.1.1.5]
- MY9_3909: cytochrome aa3 quinol oxidase subunit I [K02827; EC 7.1.1.5]
- MY9_3910: cytochrome aa3-600 quinol oxidase subunit II [K02826; EC 7.1.1.5]
- MY9_3075: YthA [K00425; EC 7.1.1.7]
- MY9_3990: cytochrome bd ubiquinol oxidase subunit I [K00425; EC 7.1.1.7]
- MY9_3076: cytochrome bd ubiquinol oxidase subunit II [K00426; EC 7.1.1.7]
- MY9_3989: cytochrome D ubiquinol oxidase subunit II [K00426; EC 7.1.1.7]
- MY9_3764: F0F1 ATP synthase subunit alpha [K02111; EC 7.1.2.2, 7.2.2.1]
- MY9_3762: F0F1 ATP synthase subunit beta [K02112; EC 7.1.2.2, 7.2.2.1]
- MY9_3763: F0F1 ATP synthase subunit gamma [K02115]
- MY9_3765: F0F1 ATP synthase subunit delta [K02113]
- MY9_3761: F0F1 ATP synthase subunit epsilon [K02114]
- MY9_3768: F0F1 ATP synthase subunit A [K02108]
- MY9_3766: F0F1 ATP synthase subunit B [K02109]
- MY9_3767: F0F1 ATP synthase subunit C [K02110]
- MY9_4197: manganese-dependent inorganic pyrophosphatase [K15986; EC 3.6.1.1]
- MY9_3546: pyrophosphatase PpaX [K06019; EC 3.6.1.1]

Modules complete in this genome:
- Cytochrome bc1 complex respiratory unit (M00151)
- Cytochrome c oxidase, prokaryotes (M00155)
- Cytochrome aa3-600 menaquinol oxidase (M00416)
- F-type ATPase, prokaryotes and chloroplasts (M00157)
